Valine, leucine, and isoleucine metabolism in an organism or community that the file does not name
Subsystem of SRR9275038.asm1 (Gibbons-Lab/2021_microbiome_course_data), a genome-scale metabolic model of an organism or community that the file does not name. It holds 18 reactions and 17 genes.
The model file names no subsystems; reactions are grouped by the subsystem or pathway that their identifiers have in BiGG, VMH, KEGG or MetaCyc, so a group may be only a fragment of its pathway.

1. Dihydroxy-acid dehydratase (2,3-dihydroxy-3-methylbutanoate), EC 4.2.1.9
   (R)-2,3-Dihydroxy-3-methylbutanoate -> 3-Methyl-2-oxobutanoate + H2O  (cytosol)
   Genes: k141_34_11

2. 2-isopropylmalate synthase, EC 2.3.3.13
   3-Methyl-2-oxobutanoate + Acetyl-CoA + H2O -> 3-Carboxy-3-hydroxy-4-methylpentanoate + Coenzyme A + H+  (cytosol)
   Genes: k141_51_183

3. 2-isopropylmalate hydratase, EC 4.2.1.33
   2-Isopropylmaleate + H2O <-> 3-Carboxy-3-hydroxy-4-methylpentanoate  (cytosol)
   Genes: k141_29_77 or k141_29_78 or (k141_29_77 and k141_29_78)

4. Valine transaminase, EC 2.6.1.42, 2.6.1.6
   2-Oxoglutarate + L-Valine <-> 3-Methyl-2-oxobutanoate + L-Glutamate  (cytosol)
   Genes: k141_35_78 or k141_51_88

5. Valine-pyruvate aminotransferase, EC 2.6.1.66
   3-Methyl-2-oxobutanoate + L-Alanine <-> Pyruvate + L-Valine  (cytosol)
   Genes: k141_55_32

6. 2-aceto-2-hydroxybutanoate synthase, EC 2.2.1.6
   2-Oxobutanoate + H+ + Pyruvate -> (S)-2-Aceto-2-hydroxybutanoate + CO2  (cytosol)
   Genes: k141_29_36 or k141_29_37 or (k141_29_36 and k141_29_37)

7. Ketol-acid reductoisomerase (2-Acetolactate), EC 1.1.1.86
   (S)-2-Aceto-2-hydroxybutanoate + H+ + Nicotinamide adenine dinucleotide phosphate - reduced <-> (R)-2,3-Dihydroxy-3-methylpentanoate + Nicotinamide adenine dinucleotide phosphate  (cytosol)
   Genes: k141_51_93 or k141_51_94

8. Dihydroxy-acid dehydratase (2,3-dihydroxy-3-methylpentanoate), EC 4.2.1.9
   (R)-2,3-Dihydroxy-3-methylpentanoate -> (S)-3-Methyl-2-oxopentanoate + H2O  (cytosol)
   Genes: k141_34_11

9. Isoleucine transaminase, EC 2.6.1.42
   2-Oxoglutarate + L-Isoleucine <-> (S)-3-Methyl-2-oxopentanoate + L-Glutamate  (cytosol)
   Genes: k141_35_78 or k141_51_84

10. Leucine transaminase, EC 2.6.1.42, 2.6.1.6, 2.6.1.67
   2-Oxoglutarate + L-Leucine <-> 4-Methyl-2-oxopentanoate + L-Glutamate  (cytosol)
   Genes: k141_35_78 or k141_51_84

11. Acetolactate synthase, EC 2.2.1.6
   H+ + 2 Pyruvate -> (S)-2-Acetolactate + CO2  (cytosol)
   Genes: k141_29_36 or k141_29_37 or (k141_29_36 and k141_29_37)

12. Ketol-acid reductoisomerase (2,3-dihydroxy-3-methylbutanoate), EC 1.1.1.383, 1.1.1.86
   (R)-2,3-Dihydroxy-3-methylbutanoate + Nicotinamide adenine dinucleotide phosphate <-> (S)-2-Acetolactate + H+ + Nicotinamide adenine dinucleotide phosphate - reduced  (cytosol)
   Genes: k141_51_93 or k141_51_94

13. IBHH
   2 methylbutyraldehyde + Nicotinamide adenine dinucleotide - reduced <-> H+ + Isobutanol + Nicotinamide adenine dinucleotide  (cytosol)
   Genes: k141_61_137 or k141_61_63

14. 3-isopropylmalate dehydrogenase, EC 1.1.1.85
   3-Carboxy-2-hydroxy-4-methylpentanoate + Nicotinamide adenine dinucleotide -> 3-Carboxy-4-methyl-2-oxopentanoate + H+ + Nicotinamide adenine dinucleotide - reduced  (cytosol)
   Genes: k141_31_53

15. 2-Oxo-4-methyl-3-carboxypentanoate decarboxylation, EC 1.1.1.85
   3-Carboxy-4-methyl-2-oxopentanoate + H+ -> 4-Methyl-2-oxopentanoate + CO2  (cytosol)
   Genes: k141_31_53 (can also be spontaneous)

16. 3-isopropylmalate dehydratase, EC 4.2.1.33
   3-Carboxy-2-hydroxy-4-methylpentanoate <-> 2-Isopropylmaleate + H2O  (cytosol)
   Genes: k141_29_77 or k141_29_78 or (k141_29_77 and k141_29_78)

17. L-threonine deaminase, EC 4.3.1.19
   L-Threonine -> 2-Oxobutanoate + Ammonium  (cytosol)
   Genes: k141_17_5 or k141_29_36 or k141_29_37 or k141_45_3

18. Isoleucine biosynthesi step i
   2-Oxobutanoate + Hydroxy ethyl Thiamin diphosphate -> (S)-2-Aceto-2-hydroxybutanoate + Thiamine diphosphate  (cytosol)
   Genes: k141_29_36 or (k141_29_36 and k141_29_37)